One subsystem of blankName (saracardoso/Metabolic_Models), a genome-scale metabolic model of Homo sapiens: 19 reactions and 33 genes.

1. MAR07197
   [protein] + serine → [protein]-L-serine + H2O  (cytosol) Closed in the default model.

2. MAR07436, EC 2.4.1.41
   [protein]-L-serine + UDP-N-acetyl-D-galactosamine → H+ + Tn-antigen + UDP  (Golgi apparatus)
   Genes: GALNT16 or GALNTL5 or GALNT7 or GALNT18 or GALNT3 or GALNT12 or GALNT8 or GALNT15 or GALNT5 or GALNT6 or GALNT1 or GALNT2 or GALNT13 or GALNT14 or GALNT10 or GALNTL6 or GALNT11 or GALNT9 or GALNT17 or GALNT4 or POC1B-GALNT4
   KEGG R05907; MetaNetX MNXR100001, MNXR109937

3. MAR07174, EC 2.4.1.147
   Tn-antigen + UDP-N-acetylglucosamine → core 3 + H+ + UDP  (Golgi apparatus)
   Genes: B3GNT6
   KEGG R05909; MetaNetX MNXR96855

4. MAR07175, EC 2.4.1.148
   core 3 + UDP-N-acetylglucosamine → core 4 + H+ + UDP  (Golgi apparatus)
   Genes: GCNT3 or B3GNT6
   KEGG R05915; MetaNetX MNXR96856

5. MAR07180, EC 2.4.1.102
   Tn-antigen + UDP-N-acetylglucosamine → G00031 + H+ + UDP  (Golgi apparatus)
   Genes: GCNT3 or GCNT4 or GCNT1
   KEGG R05910; MetaNetX MNXR109938

6. MAR07181, EC 2.4.1.-
   G00031 + UDP-galactose → G00032 + H+ + UDP  (Golgi apparatus)
   Genes: B4GALT5
   KEGG R07628; MetaNetX MNXR111230

7. MAR07183, EC 2.4.99.3
   CMP-N-acetylneuraminate + Tn-antigen → CMP + H+ + sialyl-Tn antigen  (Golgi apparatus)
   Genes: ST6GALNAC1
   KEGG R05911; MetaNetX MNXR102026

8. MAR07438, EC 2.4.1.122
   Tn-antigen + UDP-galactose → H+ + T-antigen + UDP  (Golgi apparatus)
   Genes: C1GALT1 or C1GALT1C1
   KEGG R05908; MetaNetX MNXR101800

9. MAR07171, EC 2.4.99.4
   CMP-N-acetylneuraminate + T-antigen → CMP + H+ + sialyl-T antigen  (Golgi apparatus)
   Genes: ST3GAL1 or ST3GAL4 or ST3GAL2
   KEGG R05913; MetaNetX MNXR104147, MNXR108986

10. MAR07172, EC 2.4.99.3
   CMP-N-acetylneuraminate + sialyl-T antigen → CMP + disialyl-T antigen + H+  (Golgi apparatus)
   Genes: ST6GALNAC1
   KEGG R05914; MetaNetX MNXR102025, MNXR109939

11. MAR07440, EC 2.4.1.102
   T-antigen + UDP-N-acetylglucosamine → core 2 + H+ + UDP  (Golgi apparatus)
   Genes: GCNT3 or GCNT4 or GCNT1
   MetaNetX MNXR96854

12. MAR08255, EC 2.4.1.-
   core 2 + UDP-N-acetylglucosamine → glcnac-alpha-1,4-core 2 + H+ + UDP  (Golgi apparatus)
   Genes: A4GNT
   MetaNetX MNXR95131 Closed in the default model.

13. MAR08254, EC 2.4.1.-
   T-antigen + UDP-N-acetylglucosamine → glcnac-alpha-1,4-core 1 + H+ + UDP  (Golgi apparatus)
   Genes: A4GNT
   MetaNetX MNXR95130 Closed in the default model.

14. MAR08256
   Tn-antigen + UDP-N-acetyl-D-galactosamine → core 5 + H+ + UDP  (Golgi apparatus)
   MetaNetX MNXR96858 Closed in the default model.

15. MAR08257
   Tn-antigen + UDP-N-acetylglucosamine → core 6 + H+ + UDP  (Golgi apparatus)
   Genes: GCNT1
   MetaNetX MNXR96859

16. MAR08258
   core 6 + UDP-galactose → F1alpha + H+ + UDP  (Golgi apparatus)
   MetaNetX MNXR101801

17. MAR08260
   Tn-antigen + UDP-N-acetyl-D-galactosamine → core 7 + H+ + UDP  (Golgi apparatus)
   MetaNetX MNXR96860 Closed in the default model.

18. MAR08261
   Tn-antigen + UDP-galactose → core 8 + H+ + UDP  (Golgi apparatus)
   MetaNetX MNXR96863 Closed in the default model.

19. Galnac Transferase, Golgi Apparatus, EC 2.4.1.41
   UDP-N-acetyl-D-galactosamine + Protein-Linked Serine Or Threonine Residue (O-Glycosylation Site) → H+ + Tn-antigen + UDP  (Golgi apparatus)
   Genes: GALNT7 or GALNT3 or GALNT12 or GALNT8 or GALNT15 or GALNT5 or GALNT6 or GALNT1 or GALNT2 or GALNT13 or GALNT14 or GALNT10 or GALNT11 or GALNT9 or GALNT4
   Evidence: PMID 10767557, 12417297, 12507512, 12634319, 15147861, 9765313
   MetaNetX MNXR100001

Subsystem: O-glycan metabolism